Metabolic pathways - Pseudomonas silvicola (part 6 of 7)
KEGG pathway psiv01100
Organism: Pseudomonas silvicola (Prokaryotes > Bacteria > other Gammaproteobacteria > Pseudomonas)
Projected from a reference pathway through KEGG orthologs, so not all of it need apply to this organism.
Only part of this genome's gene assignments is listed here.

Further reactions
  Links Enzyme N6-(lipoyl)lysine + 4-Methyl-2-oxopentanoate and [Dihydrolipoyllysine-residue (2-methylpropanoyl)transferase] S-(3-methylbutanoyl)dihydrolipoyllysine. 4-Methyl-2-oxopentanoate + Enzyme N6-(lipoyl)lysine <=> [Dihydrolipoyllysine-residue (2-methylpropanoyl)transferase] S-(3-methylbutanoyl)dihydrolipoyllysine + CO2 (R01702, EC 1.2.4.4). Catalysed by 2-oxoisovalerate dehydrogenase E1 component subunit alpha: pdhA.
  GDP-D-mannuronate <=> (beta-D-Mannuronate)n. GDP-D-mannuronate + (beta-D-Mannuronate)n <=> (beta-D-Mannuronate)n + GDP (R08692, EC 2.4.1.33). Catalysed by mannuronan synthase: alg8 (LZ023_33745); mannuronan synthase: LZ023_33750.
  (beta-D-Mannuronate)n <=> (Alginate)n (R08693, EC 5.1.3.37). Catalysed by mannuronan 5-epimerase: algG (LZ023_33765).
  L-Alanine <=> D-Alanine (R00401, EC 5.1.1.1). Catalysed by alanine racemase: alr (LZ023_03245).
  (1R,6S)-1,6-Dihydroxycyclohexa-2,4-diene-1-carboxylate <=> Benzoate. Benzoate + NADPH + H+ + Oxygen <=> (1R,6S)-1,6-Dihydroxycyclohexa-2,4-diene-1-carboxylate + NADP+ (R05622, EC 1.14.12.10). Catalysed by benzoate/toluate 1,2-dioxygenase subunit alpha: benA; benzoate/toluate 1,2-dioxygenase subunit beta: benB.
  Formate <=> CO2. Formate + NAD+ <=> H+ + CO2 + NADH (R00519, EC 1.17.1.9). Catalysed by formate dehydrogenase major subunit: fdnG (LZ023_21890); formate dehydrogenase iron-sulfur subunit: fdxH (LZ023_21895).
  4-Guanidinobutanamide <=> 4-Guanidinobutanoate. 4-Guanidinobutanamide + H2O <=> 4-Guanidinobutanoate + Ammonia (R03180, EC 3.5.1.4). Catalysed by amidase: LZ023_14075, LZ023_19035, LZ023_34355.
  4-Guanidinobutanoate <=> 4-Aminobutanoate. 4-Guanidinobutanoate + H2O <=> 4-Aminobutanoate + Urea (R01990, EC 3.5.3.7). Catalysed by guanidinobutyrase: speB (LZ023_31920).
  Indole <=> L-Tryptophan. L-Serine + Indole <=> L-Tryptophan + H2O (R00674, EC 4.2.1.20). Catalysed by tryptophan synthase alpha chain: trpA.
  Pyridoxal phosphate <=> Pyridoxamine phosphate. Pyridoxamine phosphate + H2O + Oxygen <=> Pyridoxal phosphate + Ammonia + Hydrogen peroxide (R00277, EC 1.4.3.5). Catalysed by pyridoxamine 5'-phosphate oxidase: pdxH.
  Pyridoxamine phosphate <=> Pyridoxamine. ATP + Pyridoxamine <=> ADP + Pyridoxamine phosphate (R02493, EC 2.7.1.35). Catalysed by pyridoxine kinase: pdxY.
  D-Gluconic acid <=> D-Glucono-1,5-lactone. D-Glucono-1,5-lactone + H2O <=> D-Gluconic acid (R01519, EC 3.1.1.17). Catalysed by gluconolactonase: LZ023_17495.
  D-Glucono-1,5-lactone <=> beta-D-Glucose. beta-D-Glucose + NAD+ <=> D-Glucono-1,5-lactone + NADH + H+ (R01520, EC 1.1.1.47). Catalysed by glucose 1-dehydrogenase: LZ023_26410.
  D-Glucono-1,5-lactone <=> beta-D-Glucose. beta-D-Glucose + NADP+ <=> D-Glucono-1,5-lactone + NADPH + H+ (R01521, EC 1.1.1.47). Catalysed by glucose 1-dehydrogenase: LZ023_26410.
  O-Phospho-L-serine <=> L-Cysteine. O-Phospho-L-serine + Hydrogen sulfide <=> L-Cysteine + Orthophosphate (R07274, EC 2.5.1.47). Catalysed by cysteine synthase: cysK.
  Thymine <=> Thymidine. Thymidine + Orthophosphate <=> Thymine + 2-Deoxy-D-ribose 1-phosphate (R01570, EC 2.4.2.4). Catalysed by thymidine phosphorylase: deoA (LZ023_25625).
  dTTP <=> dTMP. dTTP + H2O <=> dTMP + Diphosphate (R11323, EC 3.6.1.9). Catalysed by nucleoside triphosphate diphosphatase: mazG.
  dTMP <=> Thymine. dTMP + H2O <=> Thymine + 2-Deoxy-D-ribose 1-phosphate (R12956, EC 3.2.2.10). Catalysed by pyrimidine/purine-5'-nucleotide nucleosidase: ppnN.
  Thymidine <=> dTMP. dTMP + H2O <=> Thymidine + Orthophosphate (R01569, EC 3.1.3.5). Catalysed by 5'/3'-nucleotidase: surE.
  7,8-Diaminononanoate <=> 8-Amino-7-(carboxyamino)nonanoate. 7,8-Diaminononanoate + CO2 <=> 8-Amino-7-(carboxyamino)nonanoate (R12933, EC 6.3.3.3). Catalysed by dethiobiotin synthetase: bioD.
  3-Hydroxypimeloyl-CoA <=> 3-Oxopimeloyl-CoA. 3-Hydroxypimeloyl-CoA + NAD+ <=> 3-Oxopimeloyl-CoA + NADH + H+ (R05305, EC 1.1.1.35). Catalysed by 3-hydroxyacyl-CoA dehydrogenase / enoyl-CoA hydratase / 3-hydroxybutyryl-CoA epimerase: LZ023_20365; 3-hydroxyacyl-CoA dehydrogenase / enoyl-CoA hydratase / 3-hydroxybutyryl-CoA epimerase / enoyl-CoA isomerase: fadB.
  3-Oxopimeloyl-CoA <=> Glutaryl-CoA. 3-Oxopimeloyl-CoA + CoA <=> Glutaryl-CoA + Acetyl-CoA (R05586, EC 2.3.1.16). Catalysed by acetyl-CoA acyltransferase: LZ023_20425.
  Biotin <=> Biotinyl-5'-AMP. ATP + Biotin <=> Diphosphate + Biotinyl-5'-AMP (R01074, EC 6.3.4.15). Catalysed by BirA family transcriptional regulator, biotin operon repressor / biotin---[acetyl-CoA-carboxylase] ligase: birA (LZ023_07510).
  Biotinyl-5'-AMP <=> Holo-[carboxylase]. Biotinyl-5'-AMP + Apo-[carboxylase] <=> AMP + Holo-[carboxylase] (R05145, EC 6.3.4.15). Catalysed by BirA family transcriptional regulator, biotin operon repressor / biotin---[acetyl-CoA-carboxylase] ligase: birA.
  Urea <=> HCO3-. Urea + 2 H2O <=> HCO3- + 2 Ammonia (R13420, EC 3.5.1.5). Catalysed by urease subunit alpha: ureC (LZ023_01170); urease subunit gamma: ureA (LZ023_01150).
  Starch <=> Dextrin. Starch <=> Dextrin + Maltose (R02112, EC 3.2.1.1). Catalysed by maltose alpha-D-glucosyltransferase / alpha-amylase: treS (LZ023_18070).
  Maltodextrin <=> Maltose. Maltodextrin + H2O <=> Maltose (R11262, EC 3.2.1.1). Catalysed by maltose alpha-D-glucosyltransferase / alpha-amylase: treS.
  Maltose <=> alpha,alpha-Trehalose (R01557, EC 5.4.99.16). Catalysed by maltose alpha-D-glucosyltransferase / alpha-amylase: treS.
  Maltose <=> D-Glucose. Amylose + n D-Glucose <=> n Maltose (R05196, EC 2.4.1.25). Catalysed by 4-alpha-glucanotransferase: malQ.
  Tetrahydrobiopterin <=> 4a-Hydroxytetrahydrobiopterin. L-Phenylalanine + Tetrahydrobiopterin + Oxygen <=> L-Tyrosine + 4a-Hydroxytetrahydrobiopterin (R07211, EC 1.14.16.1). Catalysed by phenylalanine-4-hydroxylase: phhA.
  O-Acetyl-L-serine <=> S-Sulfo-L-cysteine. O-Acetyl-L-serine + Thiosulfate <=> S-Sulfo-L-cysteine + Acetate (R03132, EC 2.5.1.144). Catalysed by S-sulfo-L-cysteine synthase (O-acetyl-L-serine-dependent): cysM (LZ023_11280).
  Naringenin <=> Naringenin 7-O-beta-D-glucoside. Naringenin 7-O-beta-D-glucoside + H2O <=> Naringenin + beta-D-Glucose (R13081, EC 3.2.1.21). Catalysed by beta-glucosidase: bglX, LZ023_19695, LZ023_23670, LZ023_23735.
  Tyramine <=> 4-Hydroxyphenylacetaldehyde. Tyramine + H2O + Oxygen <=> 4-Hydroxyphenylacetaldehyde + Ammonia + Hydrogen peroxide (R02382, EC 1.4.3.21). Catalysed by primary-amine oxidase: tynA.
  1,3-Diaminopropane <=> 3-Aminopropanal. 1,3-Diaminopropane + Oxygen + H2O <=> 3-Aminopropanal + Ammonia + Hydrogen peroxide (R03139, EC 1.4.3.21). Catalysed by primary-amine oxidase: tynA.
  (S)-4-Hydroxymandelonitrile <=> Dhurrin. Dhurrin + H2O <=> (S)-4-Hydroxymandelonitrile + beta-D-Glucose (R10035, EC 3.2.1.21). Catalysed by beta-glucosidase: bglX, LZ023_19695, LZ023_23670, LZ023_23735.
  Reduced FMN <=> FMN. Reduced FMN + NADP+ <=> FMN + NADPH + H+ (R05706, EC 1.5.1.38). Catalysed by FMN reductase: ssuE, msuE.
  Reduced FMN <=> Dimethylbenzimidazole. Reduced FMN + Oxygen <=> Dimethylbenzimidazole + D-Erythrose 4-phosphate + H2O (R09083, EC 1.13.11.79). Catalysed by 5,6-dimethylbenzimidazole synthase: bluB (LZ023_31555).
  Reduced FMN <=> Prenylated FMNH2. Dimethylallyl phosphate + Reduced FMN <=> Prenylated FMNH2 + Orthophosphate (R11225, EC 2.5.1.129). Catalysed by flavin prenyltransferase: ubiX.
  2-Hydroxyhepta-2,4-dienedioate <=> 2,4-Dihydroxyhept-2-enedioate. 2-Hydroxyhepta-2,4-dienedioate + H2O <=> 2,4-Dihydroxyhept-2-enedioate (R06897, EC 4.2.1.-). Catalysed by 2-oxo-hept-3-ene-1,7-dioate hydratase: hpaH (LZ023_16065).
  2-Oxohept-3-enedioate <=> 2,4-Dihydroxyhept-2-enedioate. 2-Oxohept-3-enedioate + H2O <=> 2,4-Dihydroxyhept-2-enedioate (R04132, EC 4.2.1.-). Catalysed by 2-oxo-hept-3-ene-1,7-dioate hydratase: hpaH.
  S-Formylglutathione <=> Formate. S-Formylglutathione + H2O <=> Formate + Glutathione (R00527, EC 3.1.2.12). Catalysed by S-formylglutathione hydrolase: fghA (LZ023_11825).
  Molybdoenzyme molybdenum cofactor <=> Guanylyl molybdenum cofactor. Molybdoenzyme molybdenum cofactor + GTP <=> Guanylyl molybdenum cofactor + Diphosphate (R11581, EC 2.7.7.77). Catalysed by molybdenum cofactor guanylyltransferase: mobA (LZ023_28985).
  Molybdoenzyme molybdenum cofactor <=> Cytidylyl molybdenum cofactor. Molybdoenzyme molybdenum cofactor + CTP <=> Cytidylyl molybdenum cofactor + Diphosphate (R11582, EC 2.7.7.76). Catalysed by molybdenum cofactor cytidylyltransferase: LZ023_13250.
  Ureidoacrylate <=> Aminoacrylate. Ureidoacrylate + H2O <=> Aminoacrylate + Carbamate (R09980, EC 3.5.1.110). Catalysed by ureidoacrylate peracid hydrolase: rutB.
  Dopamine <=> 3,4-Dihydroxyphenylacetaldehyde. Dopamine + H2O + Oxygen <=> 3,4-Dihydroxyphenylacetaldehyde + Ammonia + Hydrogen peroxide (R04300, EC 1.4.3.21). Catalysed by primary-amine oxidase: tynA.
  5-Oxoproline <=> L-Glutamate. ATP + 5-Oxoproline + 2 H2O <=> ADP + Orthophosphate + L-Glutamate (R00251, EC 3.5.2.9). Catalysed by 5-oxoprolinase (ATP-hydrolysing) subunit B: pxpB (LZ023_26390); 5-oxoprolinase (ATP-hydrolysing) subunit C: LZ023_18480.
  Propanoate <=> Propanoyl-CoA. ATP + Propanoate + CoA <=> AMP + Diphosphate + Propanoyl-CoA (R00925, EC 6.2.1.1). Catalysed by acetyl-CoA synthetase: acs.
  Propanoate <=> Propanoyl-CoA. Acetyl-CoA + Propanoate <=> Acetate + Propanoyl-CoA (R00928, EC 2.8.3.1). Catalysed by propionate CoA-transferase: LZ023_17105.
  Agmatine <=> N-Carbamoylputrescine. Agmatine + H2O <=> N-Carbamoylputrescine + Ammonia (R01416, EC 3.5.3.12). Catalysed by agmatine deiminase: aguA (LZ023_02650).
  N-Carbamoylputrescine <=> Putrescine. N-Carbamoylputrescine + H2O <=> Putrescine + CO2 + Ammonia (R01152, EC 3.5.1.53). Catalysed by N-carbamoylputrescine amidase: aguB (LZ023_02655).
  4-Aminobutyraldehyde <=> 4-Aminobutanoate. 4-Aminobutyraldehyde + NADP+ + H2O <=> 4-Aminobutanoate + NADPH + H+ (R01986, EC 1.2.1.3). Catalysed by aldehyde dehydrogenase (NAD+): LZ023_14855, LZ023_20220.
  4-Aminobutyraldehyde <=> 4-Aminobutanoate. 4-Aminobutyraldehyde + NAD+ + H2O <=> 4-Aminobutanoate + NADH + H+ (R02549, EC 1.2.1.3). Catalysed by aldehyde dehydrogenase (NAD+): LZ023_14855, LZ023_20220.
  N-Methylputrescine <=> 1-Methylpyrrolinium. N-Methylputrescine + Oxygen + H+ <=> 1-Methylpyrrolinium + Hydrogen peroxide + Ammonia (R04027, EC 1.4.3.21). Catalysed by primary-amine oxidase: tynA.
  3,4-Dihydroxymandelaldehyde <=> 3,4-Dihydroxyphenylethyleneglycol. 3,4-Dihydroxyphenylethyleneglycol + NAD+ <=> 3,4-Dihydroxymandelaldehyde + NADH + H+ (R04880, EC 1.1.1.1). Catalysed by alcohol dehydrogenase, propanol-preferring: LZ023_19870; alcohol dehydrogenase: yiaY (LZ023_10775).
  Creatinine <=> N-Methylhydantoin. Creatinine + H2O <=> N-Methylhydantoin + Ammonia (R02922, EC 3.5.4.21). Catalysed by cytosine/creatinine deaminase: codA.
  L-Glutamate 5-semialdehyde <=> L-Glutamate. L-Glutamate 5-semialdehyde + NAD+ + H2O <=> L-Glutamate + NADH + H+ (R00245, EC 1.2.1.88). Catalysed by RHH-type transcriptional regulator, proline utilization regulon repressor / proline dehydrogenase / delta 1-pyrroline-5-carboxylate dehydrogenase: putA.
  3'-Phosphoadenylyl sulfate <=> Adenylyl sulfate. 3'-Phosphoadenylyl sulfate + H2O <=> Adenylyl sulfate + Orthophosphate (R00508, EC 3.1.3.7). Catalysed by 3'(2'), 5'-bisphosphate nucleotidase: cysQ (LZ023_02700).
  sn-Glycerol 3-phosphate <=> Glycerol. ATP + Glycerol <=> ADP + sn-Glycerol 3-phosphate (R00847, EC 2.7.1.30). Catalysed by glycerol kinase: glpK (LZ023_31655).
  sn-Glycerol 3-phosphate <=> Glycerone phosphate. sn-Glycerol 3-phosphate + FAD <=> Glycerone phosphate + FADH2 (R00848, EC 1.1.5.3). Catalysed by glycerol-3-phosphate dehydrogenase: glpD (LZ023_31665).
  sn-Glycerol 3-phosphate <=> 1-Acyl-sn-glycerol 3-phosphate. Acyl phosphate + sn-Glycerol 3-phosphate <=> 1-Acyl-sn-glycerol 3-phosphate + Orthophosphate (R12241, EC 2.3.1.275). Catalysed by acyl phosphate:glycerol-3-phosphate acyltransferase: plsY (LZ023_07250).
  Ethanolamine <=> Acetaldehyde. Ethanolamine <=> Acetaldehyde + Ammonia (R00749, EC 4.3.1.7). Catalysed by ethanolamine ammonia-lyase large subunit: LZ023_19210; ethanolamine ammonia-lyase small subunit: eutC (LZ023_19215).
  CDP-diacylglycerol <=> Phosphatidylglycerophosphate. CDP-diacylglycerol + sn-Glycerol 3-phosphate <=> CMP + Phosphatidylglycerophosphate (R01801, EC 2.7.8.5). Catalysed by CDP-diacylglycerol---glycerol-3-phosphate 3-phosphatidyltransferase: pgsA (LZ023_27470).
  D-Glucose 6-phosphate <=> D-Fructose 6-phosphate (R00771, EC 5.3.1.9). Catalysed by glucose-6-phosphate isomerase: pgi.
  Cys-Gly <=> Glycine + L-Cysteine. Cys-Gly + H2O <=> L-Cysteine + Glycine (R00899, EC 3.4.11.2). Catalysed by aminopeptidase N: pepN (LZ023_30535).
  R-S-Cysteinylglycine <=> S-Substituted L-cysteine. R-S-Cysteinylglycine + H2O <=> S-Substituted L-cysteine + Glycine (R04951, EC 3.4.11.2). Catalysed by aminopeptidase N: pepN.
  Glutathione disulfide <=> Glutathione. 2 Glutathione + NADP+ <=> Glutathione disulfide + NADPH + H+ (R00115, EC 1.8.1.7). Catalysed by glutathione reductase (NADPH): gorA (LZ023_24835).
  Glutathione disulfide <=> Glutathione. Hydrogen peroxide + 2 Glutathione <=> Glutathione disulfide + 2 H2O (R00274, EC 1.11.1.9). Catalysed by glutathione peroxidase: LZ023_28545, LZ023_34060.
  Peptide <=> L-Proline. Peptide + H2O <=> L-Proline + Peptide (R00135, EC 3.4.11.5). Catalysed by proline iminopeptidase: pip (LZ023_02200).
  Nitrile <=> Ammonia. Nitrile + 2 H2O <=> Carboxylate + Ammonia (R00540, EC 3.5.5.1). Catalysed by nitrilase: LZ023_20095.
  L-Asparagine <=> L-Aspartate. ATP + L-Aspartate + L-Glutamine + H2O <=> AMP + Diphosphate + L-Asparagine + L-Glutamate (R00578, EC 6.3.5.4). Catalysed by asparagine synthase (glutamine-hydrolysing): LZ023_12465.
  ITP <=> IMP. ITP + H2O <=> IMP + Diphosphate (R00720, EC 3.6.1.66, 3.6.1.8). Catalysed by nucleoside triphosphate diphosphatase: mazG.
  ITP <=> IDP. ATP + IDP <=> ADP + ITP (R00722, EC 2.7.4.6). Catalysed by nucleoside-diphosphate kinase: ndk.
  Ethanol <=> Acetaldehyde. Ethanol + NADP+ <=> Acetaldehyde + NADPH + H+ (R00746, EC 1.1.1.2). Catalysed by alcohol dehydrogenase (NADP+): LZ023_29215.
  Ethanol <=> Acetaldehyde. Ethanol + NAD+ <=> Acetaldehyde + NADH + H+ (R00754, EC 1.1.1.1). Catalysed by alcohol dehydrogenase, propanol-preferring: LZ023_19870; alcohol dehydrogenase: yiaY.
  D-Ribose <=> D-Ribose 5-phosphate. ATP + D-Ribose <=> ADP + D-Ribose 5-phosphate (R01051, EC 2.7.1.15). Catalysed by ribokinase: rbsK (LZ023_14355).
  ADP-ribose <=> D-Ribose 5-phosphate. ADP-ribose + H2O <=> AMP + D-Ribose 5-phosphate (R01054, EC 3.6.1.-). Catalysed by ADP compounds hydrolase: nudE (LZ023_02705).
  Acyl-[acyl-carrier protein] <=> trans-2,3-Dehydroacyl-[acyl-carrier protein]. Acyl-[acyl-carrier protein] + NADP+ <=> trans-2,3-Dehydroacyl-[acyl-carrier protein] + NADPH + H+ (R01404, EC 1.3.1.10). Catalysed by enoyl-[acyl-carrier protein] reductase I: fabI.
  5-Methylcytosine <=> Thymine. 5-Methylcytosine + H2O <=> Thymine + Ammonia (R01411, EC 3.5.4.1). Catalysed by cytosine/creatinine deaminase: codA.
  D-Xylose <=> D-Xylulose (R01432, EC 5.3.1.5). Catalysed by xylose isomerase: xylA.
  Cob(I)alamin <=> Cobamide coenzyme. ATP + Cob(I)alamin <=> Triphosphate + Cobamide coenzyme (R01492, EC 2.5.1.17). Catalysed by cob(I)alamin adenosyltransferase: cobO.
  Deoxycytidine <=> dCMP. dCMP + H2O <=> Deoxycytidine + Orthophosphate (R01664, EC 3.1.3.5). Catalysed by 5'/3'-nucleotidase: surE.
  Pyridoxal <=> Pyridoxamine. Pyridoxamine + H2O + Oxygen <=> Pyridoxal + Ammonia + Hydrogen peroxide (R01710, EC 1.4.3.5). Catalysed by pyridoxamine 5'-phosphate oxidase: pdxH.
  Pyridoxal <=> Pyridoxine. Pyridoxine + Oxygen <=> Pyridoxal + Hydrogen peroxide (R01711, EC 1.4.3.5). Catalysed by pyridoxamine 5'-phosphate oxidase: pdxH.
  2-Keto-D-gluconic acid <=> D-Gluconic acid. D-Gluconic acid + FAD <=> 2-Keto-D-gluconic acid + FADH2 (R01741, EC 1.1.99.3). Catalysed by gluconate 2-dehydrogenase alpha chain: LZ023_15110.
  Imidazole-4-acetaldehyde <=> Imidazole-4-acetate. Imidazole-4-acetaldehyde + NAD+ + H2O <=> Imidazole-4-acetate + NADH + H+ (R04065, EC 1.2.1.3). Catalysed by aldehyde dehydrogenase (NAD+): LZ023_14855, LZ023_20220.
  (S)-Lactaldehyde <=> (S)-Lactate. (S)-Lactaldehyde + NAD+ + H2O <=> (S)-Lactate + NADH + H+ (R01446, EC 1.2.1.22). Catalysed by lactaldehyde dehydrogenase / glycolaldehyde dehydrogenase: aldA.
  Nicotinamide-beta-riboside <=> Nicotinamide D-ribonucleotide. Nicotinamide D-ribonucleotide + H2O <=> Nicotinamide-beta-riboside + Orthophosphate (R02323, EC 3.1.3.5). Catalysed by 5'/3'-nucleotidase: surE.
  Nicotinamide D-ribonucleotide <=> NAD+. NAD+ + H2O <=> AMP + Nicotinamide D-ribonucleotide (R00103, EC 3.6.1.22, 3.6.1.9). Catalysed by NAD+ diphosphatase: nudC; nucleoside triphosphate diphosphatase: mazG.
  Nicotinamide D-ribonucleotide <=> NAD+. ATP + Nicotinamide D-ribonucleotide <=> Diphosphate + NAD+ (R00137, EC 2.7.7.18). Catalysed by nicotinate-nucleotide adenylyltransferase: nadD.
  L-Rhamnonate <=> 2-Dehydro-3-deoxy-L-rhamnonate. L-Rhamnonate <=> 2-Dehydro-3-deoxy-L-rhamnonate + H2O (R03774, EC 4.2.1.90). Catalysed by L-rhamnonate dehydratase: rhmD (LZ023_25490).
  Deoxyuridine <=> dUMP. dUMP + H2O <=> Deoxyuridine + Orthophosphate (R02102, EC 3.1.3.5). Catalysed by 5'/3'-nucleotidase: surE.
  Deoxyuridine <=> Uracil. Deoxyuridine + Orthophosphate <=> Uracil + 2-Deoxy-D-ribose 1-phosphate (R02484, EC 2.4.2.4). Catalysed by thymidine phosphorylase: deoA.
  (R)-Lactaldehyde <=> Methylglyoxal. (R)-Lactaldehyde + NAD+ <=> Methylglyoxal + NADH + H+ (R02527, EC 1.1.1.79). Catalysed by glyoxylate/hydroxypyruvate reductase: LZ023_20145.
  (R)-S-Lactoylglutathione <=> Methylglyoxal. (R)-S-Lactoylglutathione <=> Glutathione + Methylglyoxal (R02530, EC 4.4.1.5). Catalysed by lactoylglutathione lyase: gloA (LZ023_21295), gloA (LZ023_24800).
  beta-D-Fructose 6-phosphate <=> alpha-D-Glucose 6-phosphate. alpha-D-Glucose 6-phosphate <=> beta-D-Fructose 6-phosphate (R02740, EC 5.3.1.9). Catalysed by glucose-6-phosphate isomerase: pgi.
  2-Deoxy-D-ribose 5-phosphate <=> D-Glyceraldehyde 3-phosphate. 2-Deoxy-D-ribose 5-phosphate <=> D-Glyceraldehyde 3-phosphate + Acetaldehyde (R01066, EC 4.1.2.4). Catalysed by deoxyribose-phosphate aldolase: deoC (LZ023_25620).
  2-Deoxy-D-ribose 5-phosphate <=> Deoxyribose. 2-Deoxy-D-ribose 5-phosphate + ADP <=> Deoxyribose + ATP (R02750, EC 2.7.1.15). Catalysed by ribokinase: rbsK.
  3-Oxoacyl-[acyl-carrier protein] <=> (3R)-3-Hydroxyacyl-[acyl-carrier protein]. (3R)-3-Hydroxyacyl-[acyl-carrier protein] + NADP+ <=> 3-Oxoacyl-[acyl-carrier protein] + NADPH + H+ (R02767, EC 1.1.1.100). Catalysed by 3-oxoacyl-[acyl-carrier protein] reductase: fabG.
  (3R)-3-Hydroxyacyl-[acyl-carrier protein] <=> trans-2,3-Dehydroacyl-[acyl-carrier protein]. (3R)-3-Hydroxyacyl-[acyl-carrier protein] <=> trans-2,3-Dehydroacyl-[acyl-carrier protein] + H2O (R10208, EC 4.2.1.59). Catalysed by 3-hydroxyacyl-[acyl-carrier protein] dehydratase / trans-2-decenoyl-[acyl-carrier protein] isomerase: fabA; 3-hydroxyacyl-[acyl-carrier-protein] dehydratase: fabZ.
  UDP-N-acetylmuramoyl-L-alanine <=> UDP-N-acetylmuramoyl-L-alanyl-D-glutamate. ATP + UDP-N-acetylmuramoyl-L-alanine + D-Glutamate <=> ADP + Orthophosphate + UDP-N-acetylmuramoyl-L-alanyl-D-glutamate (R02783, EC 6.3.2.9). Catalysed by UDP-N-acetylmuramoylalanine--D-glutamate ligase: murD (LZ023_09670).
  UDPMurNAc(oyl-L-Ala-D-gamma-Glu-L-Lys-D-Ala-D-Ala) <=> MurAc(oyl-L-Ala-D-gamma-Glu-L-Lys-D-Ala-D-Ala)-diphospho-undecaprenol. UDPMurNAc(oyl-L-Ala-D-gamma-Glu-L-Lys-D-Ala-D-Ala) + di-trans,poly-cis-Undecaprenyl phosphate <=> UMP + MurAc(oyl-L-Ala-D-gamma-Glu-L-Lys-D-Ala-D-Ala)-diphospho-undecaprenol (R05629, EC 2.7.8.13). Catalysed by phospho-N-acetylmuramoyl-pentapeptide-transferase: mraY.
  MurAc(oyl-L-Ala-D-gamma-Glu-L-Lys-D-Ala-D-Ala)-diphospho-undecaprenol <=> Undecaprenyl-diphospho-N-acetylmuramoyl-(N-acetylglucosamine)-L-alanyl-gamma-D-glutamyl-L-lysyl-D-alanyl-D-alanine. MurAc(oyl-L-Ala-D-gamma-Glu-L-Lys-D-Ala-D-Ala)-diphospho-undecaprenol + UDP-N-acetyl-alpha-D-glucosamine <=> Undecaprenyl-diphospho-N-acetylmuramoyl-(N-acetylglucosamine)-L-alanyl-gamma-D-glutamyl-L-lysyl-D-alanyl-D-alanine + UDP (R05662, EC 2.4.1.227). Catalysed by UDP-N-acetylglucosamine--N-acetylmuramyl-(pentapeptide) pyrophosphoryl-undecaprenol N-acetylglucosamine transferase: murG.
  UDP-N-acetylmuramoyl-L-alanine <=> UDP-N-acetylmuramate. ATP + UDP-N-acetylmuramate + L-Alanine <=> ADP + Orthophosphate + UDP-N-acetylmuramoyl-L-alanine (R03193, EC 6.3.2.8). Catalysed by UDP-N-acetylmuramate--alanine ligase: murC (LZ023_09685).
  4-Trimethylammoniobutanal <=> 4-Trimethylammoniobutanoate. 4-Trimethylammoniobutanal + NAD+ + H2O <=> 4-Trimethylammoniobutanoate + NADH + H+ (R03283, EC 1.2.1.3). Catalysed by aldehyde dehydrogenase (NAD+): LZ023_14855, LZ023_20220.
  3-Carboxy-cis,cis-muconate <=> 3,4-Dihydroxybenzoate. 3,4-Dihydroxybenzoate + Oxygen <=> 3-Carboxy-cis,cis-muconate (R01631, EC 1.13.11.3). Catalysed by protocatechuate 3,4-dioxygenase, alpha subunit: pcaG (LZ023_08390); protocatechuate 3,4-dioxygenase, beta subunit: pcaH (LZ023_08385).
  2-Carboxy-2,5-dihydro-5-oxofuran-2-acetate <=> 2-Oxo-2,3-dihydrofuran-5-acetate. 2-Carboxy-2,5-dihydro-5-oxofuran-2-acetate <=> 2-Oxo-2,3-dihydrofuran-5-acetate + CO2 (R03470, EC 4.1.1.44). Catalysed by 4-carboxymuconolactone decarboxylase: pcaC (LZ023_10135).
  3'-AMP <=> Adenosine. 3'-AMP + H2O <=> Adenosine + Orthophosphate (R01562, EC 3.1.3.6). Catalysed by 5'/3'-nucleotidase: surE.
  3'-UMP <=> Uridine. 3'-UMP + H2O <=> Uridine + Orthophosphate (R01877, EC 3.1.3.6). Catalysed by 5'/3'-nucleotidase: surE.
  Cyanate <=> Carbamate. Cyanate + H+ + HCO3- <=> CO2 + Carbamate (R03546, EC 4.2.1.104). Catalysed by cyanate lyase: cynS (LZ023_28180).
  Carbamate <=> Carbamoyl phosphate. ATP + Carbamate <=> ADP + Carbamoyl phosphate (R01395, EC 6.3.5.5). Catalysed by carbamoyl-phosphate synthase large subunit: carB; carbamoyl-phosphate synthase small subunit: carA.
  Hydrogen selenide <=> Selenophosphoric acid. ATP + Hydrogen selenide + H2O <=> AMP + Selenophosphoric acid + Orthophosphate (R03595, EC 2.7.9.3). Catalysed by selenide, water dikinase: selD (LZ023_25150).
  Selenophosphoric acid <=> L-Selenocysteinyl-tRNA(Sec). L-Seryl-tRNA(Sec) + Selenophosphoric acid <=> L-Selenocysteinyl-tRNA(Sec) + Orthophosphate (R08219, EC 2.9.1.1). Catalysed by L-seryl-tRNA(Ser) seleniumtransferase: selA (LZ023_21920).
  Aminoacetone <=> Methylglyoxal. Aminoacetone + H2O + Oxygen <=> Methylglyoxal + Ammonia + Hydrogen peroxide (R02529, EC 1.4.3.21). Catalysed by primary-amine oxidase: tynA.
  Glutaminyl-tRNA <=> L-Glutamyl-tRNA(Gln). Glutaminyl-tRNA + L-Glutamate + Orthophosphate + ADP <=> L-Glutamyl-tRNA(Gln) + L-Glutamine + ATP + H2O (R03905, EC 6.3.5.7). Catalysed by aspartyl-tRNA(Asn)/glutamyl-tRNA(Gln) amidotransferase subunit B: gatB (LZ023_09305); aspartyl-tRNA(Asn)/glutamyl-tRNA(Gln) amidotransferase subunit C: gatC (LZ023_09315).
  3'-CMP <=> Cytidine. 3'-CMP + H2O <=> Cytidine + Orthophosphate (R02370, EC 3.1.3.6). Catalysed by 5'/3'-nucleotidase: surE.
  3-Hydroxyisovaleryl-CoA <=> 3-Methylcrotonyl-CoA. 3-Hydroxyisovaleryl-CoA <=> 3-Methylcrotonyl-CoA + H2O (R04137, EC 4.2.1.17). Catalysed by enoyl-CoA hydratase: LZ023_24500; 3-hydroxyacyl-CoA dehydrogenase / enoyl-CoA hydratase / 3-hydroxybutyryl-CoA epimerase: LZ023_20365; 3-hydroxyacyl-CoA dehydrogenase / enoyl-CoA hydratase / 3-hydroxybutyryl-CoA epimerase / enoyl-CoA isomerase: fadB.
  (2S,3S)-3-Hydroxy-2-methylbutanoyl-CoA <=> 2-Methylacetoacetyl-CoA. (2S,3S)-3-Hydroxy-2-methylbutanoyl-CoA + NAD+ <=> 2-Methylacetoacetyl-CoA + NADH + H+ (R04203, EC 1.1.1.35). Catalysed by 3-hydroxyacyl-CoA dehydrogenase / enoyl-CoA hydratase / 3-hydroxybutyryl-CoA epimerase: LZ023_20365; 3-hydroxyacyl-CoA dehydrogenase / enoyl-CoA hydratase / 3-hydroxybutyryl-CoA epimerase / enoyl-CoA isomerase: fadB.
  (2S,3S)-3-Hydroxy-2-methylbutanoyl-CoA <=> 2-Methylbut-2-enoyl-CoA. (2S,3S)-3-Hydroxy-2-methylbutanoyl-CoA <=> 2-Methylbut-2-enoyl-CoA + H2O (R04204, EC 4.2.1.17). Catalysed by enoyl-CoA hydratase: LZ023_24500; 3-hydroxyacyl-CoA dehydrogenase / enoyl-CoA hydratase / 3-hydroxybutyryl-CoA epimerase: LZ023_20365; 3-hydroxyacyl-CoA dehydrogenase / enoyl-CoA hydratase / 3-hydroxybutyryl-CoA epimerase / enoyl-CoA isomerase: fadB.
  2-Methylbut-2-enoyl-CoA <=> (S)-2-Methylbutanoyl-CoA. (S)-2-Methylbutanoyl-CoA + Acceptor <=> 2-Methylbut-2-enoyl-CoA + Reduced acceptor (R03172, EC 1.3.8.1, 1.3.8.7). Catalysed by butyryl-CoA dehydrogenase: LZ023_19120; acyl-CoA dehydrogenase: LZ023_20430.
  4-Carboxy-4-hydroxy-2-oxoadipate <=> (1E)-4-Oxobut-1-ene-1,2,4-tricarboxylate. 4-Carboxy-4-hydroxy-2-oxoadipate <=> (1E)-4-Oxobut-1-ene-1,2,4-tricarboxylate + H2O (R04478, EC 4.2.1.83). Catalysed by 4-oxalomesaconate hydratase: galB (LZ023_13925).
  Phenylpropanoate <=> cis-3-(Carboxy-ethyl)-3,5-cyclo-hexadiene-1,2-diol. Phenylpropanoate + Oxygen + NADH + H+ <=> cis-3-(Carboxy-ethyl)-3,5-cyclo-hexadiene-1,2-diol + NAD+ (R06782, EC 1.14.12.19). Catalysed by 3-phenylpropionate/trans-cinnamate dioxygenase ferredoxin component: LZ023_29055.
  5-Hydroxyindoleacetaldehyde <=> 5-Hydroxyindoleacetate. 5-Hydroxyindoleacetaldehyde + NAD+ + H2O <=> 5-Hydroxyindoleacetate + H+ + NADH (R04903, EC 1.2.1.3). Catalysed by aldehyde dehydrogenase (NAD+): LZ023_14855, LZ023_20220.
  L-Selenocystathionine <=> Selenohomocysteine. L-Selenocystathionine + H2O <=> Selenohomocysteine + Ammonia + Pyruvate (R04941, EC 4.4.1.13). Catalysed by cysteine-S-conjugate beta-lyase: LZ023_28810, LZ023_28815.
  Selenohomocysteine <=> L-Selenomethionine. Selenohomocysteine + 5-Methyltetrahydropteroyltri-L-glutamate <=> L-Selenomethionine + Tetrahydropteroyltri-L-glutamate (R09365, EC 2.1.1.13). Catalysed by 5-methyltetrahydrofolate--homocysteine methyltransferase: metH.
  L-Selenomethionine <=> Selenomethionyl-tRNA(Met). ATP + L-Selenomethionine + tRNA(Met) <=> AMP + Diphosphate + Selenomethionyl-tRNA(Met) (R04773, EC 6.1.1.10). Catalysed by methionyl-tRNA synthetase: metG (LZ023_11365).
  Guanosine 3'-phosphate <=> Guanosine. Guanosine 3'-phosphate + H2O <=> Guanosine + Orthophosphate (R02148, EC 3.1.3.6). Catalysed by 5'/3'-nucleotidase: surE.
  trans-3-Chloroacrylic acid <=> trans-3-Chloroallyl aldehyde. trans-3-Chloroallyl aldehyde + H2O <=> trans-3-Chloroacrylic acid + 2 H+ (R05237, EC 1.2.1.3). Catalysed by aldehyde dehydrogenase (NAD+): LZ023_14855, LZ023_20220.
  trans-3-Chloroallyl aldehyde <=> trans-3-Chloro-2-propene-1-ol. trans-3-Chloro-2-propene-1-ol + NAD+ <=> trans-3-Chloroallyl aldehyde + NADH + H+ (R05233, EC 1.1.1.1). Catalysed by alcohol dehydrogenase, propanol-preferring: LZ023_19870; alcohol dehydrogenase: yiaY.
  cis-3-Chloroacrylic acid <=> cis-3-Chloroallyl aldehyde. cis-3-Chloroallyl aldehyde + H2O <=> cis-3-Chloroacrylic acid + 2 H+ (R05238, EC 1.2.1.3). Catalysed by aldehyde dehydrogenase (NAD+): LZ023_14855, LZ023_20220.
  cis-3-Chloroallyl aldehyde <=> cis-3-Chloro-2-propene-1-ol. cis-3-Chloro-2-propene-1-ol + NAD+ <=> cis-3-Chloroallyl aldehyde + NADH + H+ (R05234, EC 1.1.1.1). Catalysed by alcohol dehydrogenase, propanol-preferring: LZ023_19870; alcohol dehydrogenase: yiaY.
  Chloroacetic acid <=> Chloroacetaldehyde. Chloroacetaldehyde + NAD+ + H2O <=> Chloroacetic acid + NADH + H+ (R05286, EC 1.2.1.3). Catalysed by aldehyde dehydrogenase (NAD+): LZ023_14855, LZ023_20220.
  D-Galactarate <=> 5-Dehydro-4-deoxy-D-glucarate. D-Galactarate <=> 5-Dehydro-4-deoxy-D-glucarate + H2O (R05608, EC 4.2.1.42). Catalysed by galactarate dehydratase: garD (LZ023_09275).
  Cobalt-precorrin 3 <=> Cobalt-precorrin 4. Cobalt-precorrin 3 + S-Adenosyl-L-methionine <=> Cobalt-precorrin 4 + S-Adenosyl-L-homocysteine (R05809, EC 2.1.1.131). Catalysed by cobalt-precorrin 5A hydrolase / cobalt-factor III methyltransferase / precorrin-3B C17-methyltransferase: cobJ.
  L-Allothreonine <=> Glycine. L-Allothreonine <=> Glycine + Acetaldehyde (R06171, EC 4.1.2.48). Catalysed by threonine aldolase: LZ023_06790.
  2-Fluorobenzoate <=> 2-Fluorocyclohexadiene-cis,cis-1,2-diol-1-carboxylate. 2-Fluorobenzoate + NADH + H+ + Oxygen <=> 2-Fluorocyclohexadiene-cis,cis-1,2-diol-1-carboxylate + NAD+ (R08100, EC 1.14.12.10). Catalysed by benzoate/toluate 1,2-dioxygenase subunit alpha: benA; benzoate/toluate 1,2-dioxygenase subunit beta: benB.
  3-Fluorobenzoate <=> 5-Fluorocyclohexadiene-cis,cis-1,2-diol-1-carboxylate. 3-Fluorobenzoate + NADH + H+ + Oxygen <=> 5-Fluorocyclohexadiene-cis,cis-1,2-diol-1-carboxylate + NAD+ (R08109, EC 1.14.12.10). Catalysed by benzoate/toluate 1,2-dioxygenase subunit alpha: benA; benzoate/toluate 1,2-dioxygenase subunit beta: benB.
  5-Fluorocyclohexadiene-cis,cis-1,2-diol-1-carboxylate <=> 4-Fluorocatechol. 5-Fluorocyclohexadiene-cis,cis-1,2-diol-1-carboxylate + NAD+ <=> 4-Fluorocatechol + NADH + CO2 + H+ (R08112, EC 1.3.1.25). Catalysed by dihydroxycyclohexadiene carboxylate dehydrogenase: LZ023_22900.
  4-Fluorocatechol <=> 3-Fluoro-cis,cis-muconate. 4-Fluorocatechol + Oxygen <=> 3-Fluoro-cis,cis-muconate (R08115, EC 1.13.11.1). Catalysed by catechol 1,2-dioxygenase: catA.
  4-Fluorobenzoate <=> 4-Fluorocyclohexadiene-cis,cis-1,2-diol-1-carboxylate. 4-Fluorobenzoate + NADH + H+ + Oxygen <=> 4-Fluorocyclohexadiene-cis,cis-1,2-diol-1-carboxylate + NAD+ (R08110, EC 1.14.12.10). Catalysed by benzoate/toluate 1,2-dioxygenase subunit alpha: benA; benzoate/toluate 1,2-dioxygenase subunit beta: benB.
  4-Fluorocyclohexadiene-cis,cis-1,2-diol-1-carboxylate <=> 4-Fluorocatechol. 4-Fluorocyclohexadiene-cis,cis-1,2-diol-1-carboxylate + NAD+ <=> 4-Fluorocatechol + NADH + CO2 + H+ (R08113, EC 1.3.1.25). Catalysed by dihydroxycyclohexadiene carboxylate dehydrogenase: LZ023_22900.
  Ethanol <=> Acetaldehyde. Ethanol + Ubiquinone <=> Acetaldehyde + Ubiquinol (R09479, EC 1.1.5.5). Catalysed by alcohol dehydrogenase (quinone), dehydrogenase subunit: LZ023_24490.
  Linamarin <=> Acetone cyanohydrin. Linamarin + H2O <=> Acetone cyanohydrin + beta-D-Glucose (R10040, EC 3.2.1.21). Catalysed by beta-glucosidase: bglX, LZ023_19695, LZ023_23670, LZ023_23735.
  L-Allothreonine <=> L-2-Amino-3-oxobutanoic acid. L-Allothreonine + NADP+ <=> L-2-Amino-3-oxobutanoic acid + NADPH + H+ (R10851, EC 1.1.1.381). Catalysed by 3-hydroxy acid dehydrogenase / malonic semialdehyde reductase: LZ023_01260.
  (S)-2-Aminobutanoate <=> gamma-L-Glutamyl-L-2-aminobutyrate. ATP + L-Glutamate + (S)-2-Aminobutanoate <=> ADP + Orthophosphate + gamma-L-Glutamyl-L-2-aminobutyrate (R10993, EC 6.3.2.2). Catalysed by glutamate---cysteine ligase: gshA.
  gamma-L-Glutamyl-L-2-aminobutyrate <=> Ophthalmate. ATP + gamma-L-Glutamyl-L-2-aminobutyrate + Glycine <=> ADP + Orthophosphate + Ophthalmate (R10994, EC 6.3.2.3). Catalysed by glutathione synthase: gshB.
  Acyl-[acyl-carrier protein] <=> Acyl phosphate. Acyl-[acyl-carrier protein] + Orthophosphate <=> Acyl phosphate + Acyl-carrier protein (R12240, EC 2.3.1.274). Catalysed by phosphate acyltransferase: plsX (LZ023_13290).
  Daidzin <=> Daidzein. Daidzin + H2O <=> Daidzein + beta-D-Glucose (R13051, EC 3.2.1.21). Catalysed by beta-glucosidase: bglX, LZ023_19695, LZ023_23670, LZ023_23735.

Other genes on the map
  ccoN (LZ023_13620): cytochrome c oxidase cbb3-type subunit I [K00404; EC 7.1.1.9]
  ccoO (LZ023_13615): cytochrome c oxidase cbb3-type subunit II [K00405]
  ccoP (LZ023_13605): cytochrome c oxidase cbb3-type subunit III [K00406]
  LZ023_13610: cbb3-type cytochrome c oxidase subunit 3 [K00407]
  petA (LZ023_09580): ubiquinol-cytochrome c reductase iron-sulfur subunit [K00411; EC 7.1.1.8]
  atpB (LZ023_04405): F-type H+-transporting ATPase subunit a [K02108]
  atpE (LZ023_04410): F-type H+-transporting ATPase subunit c [K02110]
  atpA (LZ023_04425): F-type H+/Na+-transporting ATPase subunit alpha [K02111; EC 7.1.2.2, 7.2.2.1]
  atpD (LZ023_04435): F-type H+/Na+-transporting ATPase subunit beta [K02112; EC 7.1.2.2, 7.2.2.1]
  LZ023_04440: F0F1 ATP synthase subunit epsilon [K02114]
  atpG (LZ023_04430): F-type H+-transporting ATPase subunit gamma [K02115]
  LZ023_03905: cytochrome c oxidase assembly protein [K02258]
  ctaD (LZ023_03910): cytochrome c oxidase subunit I [K02274; EC 7.1.1.9]
  coxB (LZ023_03915): cytochrome c oxidase subunit II [K02275; EC 7.1.1.9]
  cyoC (LZ023_33275): cytochrome o ubiquinol oxidase subunit III [K02299]
